A KEGG organism pathway
Organism: Rhizobium sp. K102 (Prokaryotes > Bacteria > Alphaproteobacteria > Rhizobium)
Genes are placed on KEGG's reference pathway by orthology. The organism may not use every step.
Only part of this genome's gene assignments is listed here.

[Genes]
* nudC (MHI61_23115): NAD+ diphosphatase [K03426; EC 3.6.1.22]
* MHI61_17300: superoxide dismutase [K04564; EC 1.15.1.1]

The pathway described above: Peroxisome - Rhizobium sp. K102
KEGG pathway rhik04146
Class: Cellular Processes > Transport and catabolism
